One subsystem of 23973 (SBRG/Pseudomonas_putida_GEMs), a genome-scale metabolic model of an organism or community that the file does not name: 20 reactions and 71 genes.
The model file names no subsystems; reactions are grouped by the subsystem or pathway that their identifiers have in BiGG, VMH, KEGG or MetaCyc, so a group may be only a fragment of its pathway.

1. ATP synthase four protons for one ATP periplasm, EC 3.6.3.14
   ADP [cytosol] + 4 H+ [compartment p] + Phosphate [cytosol] <-> ATP [cytosol] + H2O [cytosol] + 3 H+ [cytosol]
   Genes: PP_5417 and atpE [PP_5418] and PP_5419 and PP_5412 and PP_5413 and PP_5414 and PP_5415 and PP_5416 and PP_5420
   MetaNetX MNXR96137

2. cytochrome oxidase bd ubiquinol 8 2 protons periplasm
   2 H+ [cytosol] + 0.5 O2 [cytosol] + Ubiquinol-8 [cytosol] -> H2O [cytosol] + 2 H+ [compartment p] + Ubiquinone-8 [cytosol]
   Genes: PP_4650 and PP_4651
   MetaNetX MNXR97033

3. cytochrome oxidase bo3 ubiquinol 8 4 protons periplasm
   4 H+ [cytosol] + 0.5 O2 [cytosol] + Ubiquinol-8 [cytosol] -> H2O [cytosol] + 4 H+ [compartment p] + Ubiquinone-8 [cytosol]
   Genes: PP_0812 and PP_0813 and PP_0814 and PP_0815
   MetaNetX MNXR97036

4. glycerol 3 phosphate dehydrogenase ubiquinone 8, EC 1.1.99.5
   Glycerol 3-phosphate + Ubiquinone-8 -> Dihydroxyacetone phosphate + Ubiquinol-8  (cytosol)
   Genes: PP_1073

5. Glucose dehydrogenase ubiquinone 8 as acceptor periplasm
   D-Glucose [compartment p] + H2O [compartment p] + Ubiquinone-8 [cytosol] -> D-Gluconate [compartment p] + H+ [compartment p] + Ubiquinol-8 [cytosol]
   Genes: PP_1444

6. D lactate dehydrogenase, EC 1.1.2.4
   D-Lactate + Ubiquinone-8 -> Pyruvate + Ubiquinol-8  (cytosol)
   Genes: PP_4737 or (PP_3745 and PP_3746 and PP_3747)

7. L Lactate dehydrogenase ubiquinone, EC 1.1.2.3
   L-Lactate + Ubiquinone-8 -> Pyruvate + Ubiquinol-8  (cytosol)
   Genes: PP_4736
   MetaNetX MNXR101274

8. NADH dehydrogenase ubiquinone 8 3 protons periplasm, EC 1.6.5.3
   4 H+ [cytosol] + Nicotinamide adenine dinucleotide - reduced [cytosol] + Ubiquinone-8 [cytosol] -> 3 H+ [compartment p] + Nicotinamide adenine dinucleotide [cytosol] + Ubiquinol-8 [cytosol]
   Genes: PP_4119 and PP_4120 and PP_4121 and PP_4122 and PP_4123 and PP_4124 and PP_4125 and PP_4126 and PP_4127 and PP_4128 and PP_4129 and PP_4130 and PP_4131

9. NADH dehydrogenase ubiquinone 8, EC 1.6.5.3
   H+ + Nicotinamide adenine dinucleotide - reduced + Ubiquinone-8 -> Nicotinamide adenine dinucleotide + Ubiquinol-8  (cytosol)
   Genes: PP_0626 or PP_3720

10. NADPH Quinone Reductase Ubiquinone 8, EC 1.6.99.6
   H+ + Nicotinamide adenine dinucleotide phosphate - reduced + Ubiquinone-8 -> Nicotinamide adenine dinucleotide phosphate + Ubiquinol-8  (cytosol)
   Genes: PP_3606 or PP_0072 or PP_3720

11. NAD transhydrogenase, EC 1.6.1.1, 1.6.1.2, 1.6.1.3
   Nicotinamide adenine dinucleotide + Nicotinamide adenine dinucleotide phosphate - reduced -> Nicotinamide adenine dinucleotide - reduced + Nicotinamide adenine dinucleotide phosphate  (cytosol)
   Genes: (PP_0155 and PP_0156) or PP_2151

12. nitrite Reductase NADH, EC 1.7.1.15, 1.7.1.4
   5 H+ + 3 Nicotinamide adenine dinucleotide - reduced + Nitrite -> 2 H2O + 3 Nicotinamide adenine dinucleotide + Ammonium  (cytosol)
   Genes: PP_1705 and PP_1706

13. succinate dehyrdogenase
   Flavin adenine dinucleotide reduced + Ubiquinone-8 <-> Flavin adenine dinucleotide oxidized + Ubiquinol-8  (cytosol)
   Genes: PP_4201 and PP_4202 and PP_4203

14. succinate dehydrogenase irreversible, EC 1.3.99.1
   Ubiquinone-8 + Succinate -> Fumarate + Ubiquinol-8  (cytosol)
   Genes: PP_4190 and PP_4191 and PP_4192 and PP_4193

15. NAD(P) transhydrogenase, EC 1.6.1.1
   2 H+ [compartment p] + Nicotinamide adenine dinucleotide - reduced [cytosol] + Nicotinamide adenine dinucleotide phosphate [cytosol] -> 2 H+ [cytosol] + Nicotinamide adenine dinucleotide [cytosol] + Nicotinamide adenine dinucleotide phosphate - reduced [cytosol]
   Genes: (PP_0155 and PP_0156) or PP_2151

16. thioredoxin reductase NADPH, EC 1.8.1.9
   H+ + Nicotinamide adenine dinucleotide phosphate - reduced + Oxidized thioredoxin -> Nicotinamide adenine dinucleotide phosphate + Reduced thioredoxin  (cytosol)
   Genes: (PP_5215 and PP_0786 and PP_0786) or PP_0510 or (PP_0786 and PP_5069)
   MetaNetX MNXR104922

17. Inorganic diphosphatase, EC 3.6.1.1
   H2O + Diphosphate -> H+ + 2 Phosphate  (cytosol)
   Genes: PP_0538

18. ubiquinol cytochrome c reductase, EC 1.10.2.2
   2 Ferricytochrome c [cytosol] + 2 H+ [cytosol] + Ubiquinol-8 [cytosol] -> 2 Ferrocytochrome c [cytosol] + 2 H+ [compartment p] + Ubiquinone-8 [cytosol]
   Genes: PP_1317 and PP_1318 and PP_1319
   MetaNetX MNXR96964

19. cytochrome c oxidase aa3 2 protons1 electron periplasm
   2 Ferrocytochrome c [cytosol] + 2 H+ [cytosol] + 0.5 O2 [cytosol] -> 2 Ferricytochrome c [cytosol] + H2O [cytosol] + 2 H+ [compartment p]
   Genes: PP_0103 and PP_0104 and PP_0105 and PP_0106

20. cytochrome c oxidase bb3 05 protons1 electron periplasm
   2 Ferrocytochrome c [cytosol] + H+ [cytosol] + 0.5 O2 [cytosol] -> 2 Ferricytochrome c [cytosol] + H2O [cytosol] + H+ [compartment p]
   Genes: (PP_4250 and PP_4251 and PP_4252 and PP_4253) or (PP_4255 and PP_4256 and PP_4257 and PP_4258)

Subsystem: Oxidative Phosphorylation